AGORA2 Staphylococcus capitis CR0101: Pyrimidine synthesis
Organism: Staphylococcus capitis CR0101
24 reactions and 15 genes.

1. Carbamoyl-Phosphate Synthase (Glutamine-Hydrolysing), EC 6.3.5.5
   2 ATP + L-glutamine + Water + Bicarbonate => 2 ADP + Carbamoyl phosphate + L-glutamate + 2 proton + hydrogenphosphate  (cytosol)
   Genes: g.209242.CDS.2164

2. aspartate carbamoyltransferase, EC 2.1.3.2
   L-aspartate + Carbamoyl phosphate => N-Carbamoyl-L-aspartate + proton + hydrogenphosphate  (cytosol)
   Genes: g.209242.CDS.807

3. Dihydroorotase, EC 3.5.2.3
   (S)-dihydroorotate + Water <=> N-Carbamoyl-L-aspartate + proton  (cytosol)
   Genes: g.209242.CDS.80 or g.209242.CDS.2077

4. CTP Synthase (Glutamine), EC 6.3.4.2
   ATP + L-glutamine + Water + UTP => ADP + CTP + L-glutamate + 2 proton + hydrogenphosphate  (cytosol)
   Genes: g.209242.CDS.2164 or g.209242.CDS.1295

5. dihydoorotic acid dehydrogenase (quinone8), EC 1.3.5.2
   (S)-dihydroorotate + Ubiquinone-8 => Orotate + Ubiquinol-8  (cytosol)
   Genes: g.209242.CDS.1857

6. Orotidine-5-phosphate pyrophosphate phosphoribosyltransferase, EC 2.4.2.10
   Orotate + 5-Phospho-alpha-D-ribose 1-diphosphate => Orotidine 5-phosphate + Diphosphate  (cytosol)
   Genes: g.209242.CDS.761 or g.209242.CDS.386

7. Orotidine-5-Phosphate Decarboxylase, EC 4.1.1.23
   proton + Orotidine 5-phosphate => Carbon dioxide + UMP  (cytosol)
   Genes: g.209242.CDS.431

8. dihydroorotic acid (menaquinone-8), EC 1.3.5.2
   (S)-dihydroorotate + Menaquinone 8 => Menaquinol 8 + Orotate  (cytosol)
   Genes: g.209242.CDS.1857

9. thymidine kinase GTPThymidine, EC 2.7.1.21
   GTP + Thymidine => dTMP + GDP + proton  (cytosol)

10. Uridine Kinase (ATP:Uridine), EC 2.7.1.213, 2.7.1.48
   ATP + Uridine => ADP + proton + UMP  (cytosol)
   Genes: g.209242.CDS.649

11. cytidine kinase (dCTP:Cytidine), EC 2.7.1.48
   Cytidine + dCTP => CMP + dCDP + proton  (cytosol)
   Genes: g.209242.CDS.649

12. cytidine kinase (dUTP:Cytidine), EC 2.7.1.48
   Cytidine + dUTP => CMP + dUDP + proton  (cytosol)
   Genes: g.209242.CDS.649

13. cytidine kinase (dATP:Cytidine), EC 2.7.1.48
   Cytidine + dATP => CMP + dADP + proton  (cytosol)
   Genes: g.209242.CDS.649

14. cytidine kinase (dGTP:Cytidine), EC 2.7.1.48
   Cytidine + dGTP => CMP + dGDP + proton  (cytosol)
   Genes: g.209242.CDS.649

15. cytidine kinase (dTTP:Cytidine), EC 2.7.1.48
   Cytidine + dTTP => CMP + dTDP + proton  (cytosol)
   Genes: g.209242.CDS.649

16. uridine kinase (GTP:Uridine), EC 2.7.1.48
   GTP + Uridine => GDP + proton + UMP  (cytosol)
   Genes: g.209242.CDS.649

17. uridine kinase (ITP:Uridine), EC 2.7.1.48
   ITP(3-) + Uridine => proton + IDP(3-) + UMP  (cytosol)
   Genes: g.209242.CDS.649

18. uridine kinase (UTP:Uridine), EC 2.7.1.48
   Uridine + UTP => proton + UDP + UMP  (cytosol)
   Genes: g.209242.CDS.649

19. uridine kinase (dCTP:Uridine), EC 2.7.1.48
   dCTP + Uridine => dCDP + proton + UMP  (cytosol)
   Genes: g.209242.CDS.649

20. uridine kinase (dUTP:Uridine), EC 2.7.1.48
   dUTP + Uridine => dUDP + proton + UMP  (cytosol)
   Genes: g.209242.CDS.649

21. uridine kinase (dATP:Uridine), EC 2.7.1.48
   dATP + Uridine => dADP + proton + UMP  (cytosol)
   Genes: g.209242.CDS.649

22. uridine kinase (dGTP:Uridine), EC 2.7.1.48
   dGTP + Uridine => dGDP + proton + UMP  (cytosol)
   Genes: g.209242.CDS.649

23. uridine kinase (dTTP:Uridine), EC 2.7.1.48
   dTTP + Uridine => dTDP + proton + UMP  (cytosol)
   Genes: g.209242.CDS.649

24. yUMP synthetase, EC 4.2.1.70
   alpha-D-Ribose 5-phosphate + uracil <=> Water + Pseudouridine 5-phosphate  (cytosol)
   Genes: (g.209242.CDS.915 and g.209242.CDS.2122) or (unknown gene and g.209242.CDS.59 and unknown gene and g.209242.CDS.590 and unknown gene and g.209242.CDS.79)

Genes: g.209242.CDS.807, g.209242.CDS.2164, g.209242.CDS.1295, g.209242.CDS.1857, g.209242.CDS.80, g.209242.CDS.2077, g.209242.CDS.431, g.209242.CDS.761, g.209242.CDS.386, g.209242.CDS.649, g.209242.CDS.915, g.209242.CDS.2122, g.209242.CDS.59, g.209242.CDS.590, g.209242.CDS.79